Pathway: Chlorocyclohexane and chlorobenzene degradation - Hyphomicrobium sp. 1Nfss2.1
KEGG pathway hyph00361
Organism: Hyphomicrobium sp. 1Nfss2.1 (Prokaryotes > Bacteria > Alphaproteobacteria > Hyphomicrobium)
Projected from a reference pathway through KEGG orthologs, so not all of it need apply to this organism.
Only part of this genome's gene assignments is listed here.
Class: Metabolism > Xenobiotics biodegradation and metabolism

Reactions:
  4-Chlorocatechol => 5-Chloro-2-hydroxymuconic semialdehyde. 4-Chlorocatechol + Oxygen <=> 5-Chloro-2-hydroxymuconic semialdehyde (R05406, EC 1.13.11.2). Catalysed by catechol 2,3-dioxygenase: HNF_2707.
